Plant polysaccharide degradation in Selenomonas ruminantium AC2024
Subsystem of AGORA 1.03 Selenomonas ruminantium AC2024, a genome-scale metabolic model of Selenomonas ruminantium AC2024. It holds 5 reactions and 3 genes.

1. Alpha-galactosidase (EC 3.2.1.22) (MANA4)
   H2O + mannotriose (beta-1,4) <=> D-Galactose + Melibiose  (cytosol)
   Genes: g.242786.CDS.2092

2. a-galactosidase (stachyose) (STYSGH)
   H2O + Stachyose <=> D-Galactose + Raffinose  (cytosol)
   Genes: g.242786.CDS.2092

3. Raffinose galactohydrolase (RAFGH), EC 3.2.1, 3.2.1.22
   H2O + Raffinose => D-Galactose + Sucrose  (cytosol)
   Genes: g.242786.CDS.2092

4. raffinose hydrolyzing enzyme (RAFH), EC 3.2.1.26
   H2O + Raffinose => D-Fructose + Melibiose  (cytosol)
   Genes: g.242786.CDS.370 or g.242786.CDS.737

5. a-galactosidase (melibiose) (GALS3), EC 3.2.1.22
   H2O + Melibiose => D-Galactose + D-glucose  (cytosol)
   Genes: g.242786.CDS.2092

Genes: g.242786.CDS.2092, g.242786.CDS.370, g.242786.CDS.737